Model Exported from COBRA Toolbox (emilpaulitz/PCM): Strigol biosynthesis
Organism: Arabidopsis thaliana
8 reactions and 4 genes.

1. beta-carotene 9-cis-all-trans isomerase, EC 5.2.1.14
   beta-Carotene <=> 9-cis-beta-Carotene  (chloroplast)
   Genes: D27 [AT1G03055]
   Rhea 34455, 34456; KEGG R10282; MetaNetX MNXR113639

2. 9-cis-beta-carotene:O2 oxidoreductase (9',10'-cleaving), EC 1.13.11.68
   O2, oxygen + 9-cis-beta-Carotene <=> 9-cis-10'-Apo-beta-carotenal + beta-Ionone  (chloroplast)
   Genes: CCD7 [AT2G44990]
   Rhea 34399, 34400; KEGG R10557; MetaNetX MNXR113887

3. 9-cis-10'-apo-beta-carotenal:O2 oxidoreductase (14,15-cleaving, carlactone-forming), EC 1.13.11.69
   2 O2, oxygen + 9-cis-10'-Apo-beta-carotenal <=> Carlactone + (2E,4E,6E)-7-Hydroxy-4-methylhepta-2,4,6-trienal  (chloroplast)
   Genes: CCD8 [AT4G32810]
   Rhea 34403, 34404; KEGG R10558; MetaNetX MNXR196378

4. R13560, EC 1.14.-.-
   3 O2, oxygen + 2 Carlactone <=> 2 H2O, water + 2 (11R)-Carlactonoic acid  (chloroplast)
   Genes: CYP711A1 [AT2G26170]
   KEGG R13560
   Note: Modified to account for stoichiometry; Mechanism unknown

5. R13563
   O2, oxygen + 2 (11R)-Carlactonoic acid <=> 2 H2O, water + 2 5-Deoxystrigol  (chloroplast)
   Genes: D27 [AT1G03055]
   KEGG R13563
   Note: Modified to account for stoichiometry; Mechanism unknown

6. R08990, EC 1.14.13.-
   O2, oxygen + 2 5-Deoxystrigol <=> 2 Strigol  (chloroplast)
   Genes: D27 [AT1G03055]
   KEGG R08990; MetaNetX MNXR112476
   Note: Modified to account for stoichiometry; Mechanism unknown

7. Strigol transporter
   Strigol [chloroplast] => Strigol [cytosol]

Boundary reactions, chloroplast, leaves the system: (2E,4E,6E)-7-Hydroxy-4-methylhepta-2,4,6-trienal.

Genes: D27, CCD7, CCD8, CYP711A1